One subsystem of Lactobacillus senioris DSM 24302 = JCM 17472 (Tjmoutinho/Lactobacillus), a genome-scale metabolic model of Lentilactobacillus senioris DSM 24302 = JCM 17472: 39 reactions and 41 genes.
The model file names no subsystems; reactions are grouped by the subsystem or pathway that their identifiers have in BiGG, VMH, KEGG or MetaCyc, so a group may be only a fragment of its pathway.

1. ATP:CMP phosphotransferase, EC 2.7.4.14, 2.7.4.25
   ATP + CMP + H+ <-> ADP + CDP  (cytosol)
   Genes: 1423802_._3_._peg_._606

2. 2'-Deoxycytidine diphosphate:oxidized-thioredoxin 2'-oxidoreductase, EC 1.17.4.1
   CDP + trdrd -> H2O + dCDP + trdox  (cytosol)
   Genes: (1423802_._3_._peg_._478 or 1423802_._3_._peg_._479 or 1423802_._3_._peg_._480 or 1423802_._3_._peg_._481) and 1423802_._3_._peg_._1697 and 1423802_._3_._peg_._482

3. ATP:dCMP phosphotransferase, EC 2.7.4.14, 2.7.4.25
   ATP + H+ + dCMP <-> ADP + dCDP  (cytosol)
   Genes: 1423802_._3_._peg_._606

4. NADPH:oxidized-thioredoxin oxidoreductase, EC 1.6.4.5, 1.8.1.9
   NADPH + H+ + trdox <-> NADP + trdrd  (cytosol)
   Genes: 1423802_._3_._peg_._1378 or 1423802_._3_._peg_._408

5. 2'-Deoxyuridine 5'-triphosphate:oxydized-thioredoxin 2'-oxidoreductase, EC 1.17.4.2
   CTP + trdrd -> H2O + dCTP + trdox  (cytosol)
   Genes: 1423802_._3_._peg_._1714 or 1423802_._3_._peg_._1715

6. 2'-Deoxyuridine 5'-triphosphate:oxydized-thioredoxin 2'-oxidoreductase, EC 1.17.4.2
   UTP + trdrd -> H2O + dUTP + trdox  (cytosol)
   Genes: 1423802_._3_._peg_._1714 or 1423802_._3_._peg_._1715

7. dUTP nucleotidohydrolase, EC 3.6.1.19, 3.6.1.23
   H2O + dUTP -> PPi + 2 H+ + dUMP  (cytosol)
   Genes: 1423802_._3_._peg_._509

8. ATP:deoxyuridine 5'-phosphotransferase, EC 2.7.1.21
   ATP + Deoxyuridine <-> ADP + H+ + dUMP  (cytosol)
   Genes: 1423802_._3_._peg_._204

9. ATP:dUMP phosphotransferase, EC 2.7.4.4, 2.7.4.9
   ATP + H+ + dUMP <-> ADP + dUDP  (cytosol)
   Genes: 1423802_._3_._peg_._732 or 1423802_._3_._peg_._733

10. 5,10-Methylenetetrahydrofolate:dUMP C-methyltransferase, EC 2.1.1.45
   5-10-Methylenetetrahydrofolate + dUMP -> dTMP + Dihydrofolate  (cytosol)
   Genes: 1423802_._3_._peg_._620

11. ATP:thymidine 5'-phosphotransferase, EC 2.7.1.21
   ATP + Thymidine <-> ADP + H+ + dTMP  (cytosol)
   Genes: 1423802_._3_._peg_._204

12. ATP:dTMP phosphotransferase, EC 2.7.4.12, 2.7.4.13, 2.7.4.9
   ATP + H+ + dTMP <-> ADP + dTDP  (cytosol)
   Genes: 1423802_._3_._peg_._469

13. 2'-Deoxyuridine 5'-diphosphate:oxidized-thioredoxin 2'-oxidoreductase, EC 1.17.4.1
   UDP + trdrd -> H2O + dUDP + trdox  (cytosol)
   Genes: (1423802_._3_._peg_._478 or 1423802_._3_._peg_._479 or 1423802_._3_._peg_._480 or 1423802_._3_._peg_._481) and 1423802_._3_._peg_._1697 and 1423802_._3_._peg_._482

14. ITP:cytidine 5'-phosphotransferase, EC 2.7.1.48
   ITP + Cytidine <-> CMP + H+ + IDP  (cytosol)
   Genes: 1423802_._3_._peg_._606

15. ITP:uridine 5'-phosphotransferase, EC 2.7.1.48
   ITP + Uridine <-> H+ + IDP + UMP  (cytosol)
   Genes: 1423802_._3_._peg_._781

16. GTP:uridine 5'-phosphotransferase, EC 2.7.1.48
   GTP + Uridine <-> GDP + H+ + UMP  (cytosol)
   Genes: 1423802_._3_._peg_._781

17. ATP:UMP phosphotransferase, EC 2.7.4.14, 2.7.4.22, 2.7.4.4
   ATP + H+ + UMP <-> ADP + UDP  (cytosol)
   Genes: (1423802_._3_._peg_._1815 or 1423802_._3_._peg_._1816) or (1423802_._3_._peg_._732 or 1423802_._3_._peg_._733)

18. ATP:uridine 5'-phosphotransferase, EC 2.7.1.48
   ATP + Uridine <-> ADP + H+ + UMP  (cytosol)
   Genes: 1423802_._3_._peg_._781

19. GTP:cytidine 5'-phosphotransferase, EC 2.7.1.-, 2.7.1.48
   GTP + Cytidine <-> GDP + CMP + H+  (cytosol)
   Genes: 1423802_._3_._peg_._781

20. 2',3'-Cyclic CMP 3'-nucleotidohydrolase, EC 3.1.4.16
   H2O + 2',3'-Cyclic CMP -> H+ + 3'-CMP  (cytosol)
   Genes: 1423802_._3_._peg_._1367 or 1423802_._3_._peg_._1650

21. 2',3'-Cyclic UMP 3'-nucleotidohydrolase, EC 3.1.4.16
   H2O + 2',3'-Cyclic UMP -> H+ + 3'-UMP  (cytosol)
   Genes: 1423802_._3_._peg_._1367 or 1423802_._3_._peg_._1650

22. UTP:L-glutamine amido-ligase (ADP-forming), EC 6.3.4.2
   H2O + ATP + L-Glutamine + UTP -> ADP + Phosphate + L-Glutamate + CTP + 2 H+  (cytosol)
   Genes: 1423802_._3_._peg_._2096 or 1423802_._3_._peg_._2097

23. UTP:ammonia ligase(ADP-forming), EC 6.3.4.2
   ATP + NH3 + UTP <-> ADP + Phosphate + CTP + 2 H+  (cytosol)
   Genes: 1423802_._3_._peg_._2096 or 1423802_._3_._peg_._2097

24. 5-Methylcytosine aminohydrolase, EC 3.5.4.1
   H2O + H+ + 5-Methylcytosine -> NH3 + Thymine  (cytosol)
   Genes: 1423802_._3_._peg_._1101 or 1423802_._3_._peg_._1102

25. hydrogen-carbonate:L-glutamine amido-ligase (ADP-forming, carbamate-phosphorylating), EC 6.3.5.5
   H2O + 2 ATP + L-Glutamine + H2CO3 -> 2 ADP + Phosphate + L-Glutamate + 2 H+ + Carbamoylphosphate  (cytosol)
   Genes: (1423802_._3_._peg_._663 or 1423802_._3_._peg_._664) and 1423802_._3_._peg_._666

26. Carbamoyl-phosphate:L-aspartate carbamoyltransferase, EC 2.1.3.2
   L-Aspartate + Carbamoylphosphate -> Phosphate + H+ + N-Carbamoyl-L-aspartate  (cytosol)
   Genes: 1423802_._3_._peg_._1632

27. ATP:cytidine 5'-phosphotransferase, EC 2.7.1.-, 2.7.1.213, 2.7.1.48
   ATP + Cytidine <-> ADP + CMP + H+  (cytosol)
   Genes: 1423802_._3_._peg_._781

28. UTP:cytidine 5'-phosphotransferase, EC 2.7.1.48
   UTP + Cytidine <-> UDP + CMP + H+  (cytosol)
   Genes: 1423802_._3_._peg_._781

29. Deoxycytidine aminohydrolase, EC 3.5.4.14, 3.5.4.5
   H2O + H+ + Deoxycytidine -> NH3 + Deoxyuridine  (cytosol)
   Genes: 1423802_._3_._peg_._744

30. deoxyuridine:orthophosphate 2-deoxy-D-ribosyltransferase, EC 2.4.2.1, 2.4.2.23, 2.4.2.3
   Phosphate + Deoxyuridine <-> Uracil + deoxyribose-1-phosphate  (cytosol)
   Genes: 1423802_._3_._peg_._1863 or (1423802_._3_._peg_._1865 or 1423802_._3_._peg_._1866)

31. uracil hydro-lyase (adding D-ribose 5-phosphate;pseudouridine-5'-phosphate-forming), EC 3.2.-.-, 4.2.1.70
   Uracil + ribose-5-phosphate -> H2O + Pseudouridine 5'-phosphate  (cytosol)
   Genes: 1423802_._3_._peg_._600 and 1423802_._3_._peg_._661

32. UMP:diphosphate phospho-alpha-D-ribosyltransferase, EC 2.4.2.9
   Uracil + PRPP -> PPi + H+ + UMP  (cytosol)
   Genes: 1423802_._3_._peg_._200 and 1423802_._3_._peg_._662

33. Uridine:phosphate alpha-D-ribosyltransferase, EC 2.4.2.2, 2.4.2.3
   Phosphate + Uridine <-> Uracil + Ribose 1-phosphate  (cytosol)
   Genes: 1423802_._3_._peg_._1865 or 1423802_._3_._peg_._1866

34. Cytidine:orthophosphate alpha-D-ribosyltransferase, EC 2.4.2.2
   Phosphate + Cytidine <-> Cytosine + Ribose 1-phosphate  (cytosol)
   Genes: 1423802_._3_._peg_._1865 or 1423802_._3_._peg_._1866

35. Cytosine aminohydrolase, EC 3.5.4.1
   H2O + H+ + Cytosine -> NH3 + Uracil  (cytosol)
   Genes: 1423802_._3_._peg_._1101 or 1423802_._3_._peg_._1102

36. (S)-dihydroorotate:fumarate oxidoreductase, EC 1.3.3.1, 1.3.98.1
   O2 + S-Dihydroorotate -> H2O2 + Orotate  (cytosol)
   Genes: 1423802_._3_._peg_._1022

37. Orotidine-5'-phosphate:diphosphate phospho-alpha-D-ribosyl-transferase, EC 2.4.2.10
   PRPP + Orotate -> PPi + H+ + Orotidylic acid  (cytosol)
   Genes: 1423802_._3_._peg_._1024

38. orotidine-5'-phosphate carboxy-lyase (UMP-forming), EC 4.1.1.23
   H+ + Orotidylic acid -> CO2 + UMP  (cytosol)
   Genes: 1423802_._3_._peg_._1025

39. Cytidine aminohydrolase, EC 3.5.4.5
   H2O + H+ + Cytidine -> NH3 + Uridine  (cytosol)
   Genes: 1423802_._3_._peg_._744

Genes: 1423802_._3_._peg_._606, 1423802_._3_._peg_._1714, 1423802_._3_._peg_._1715, 1423802_._3_._peg_._1025, 1423802_._3_._peg_._1101, 1423802_._3_._peg_._1102, 1423802_._3_._peg_._1024, 1423802_._3_._peg_._781, 1423802_._3_._peg_._1367, 1423802_._3_._peg_._1650, 1423802_._3_._peg_._204, 1423802_._3_._peg_._600, 1423802_._3_._peg_._661, 1423802_._3_._peg_._200, 1423802_._3_._peg_._662, 1423802_._3_._peg_._2096, 1423802_._3_._peg_._2097, 1423802_._3_._peg_._1632, 1423802_._3_._peg_._663, 1423802_._3_._peg_._664, 1423802_._3_._peg_._666, 1423802_._3_._peg_._1865, 1423802_._3_._peg_._1866, 1423802_._3_._peg_._732, 1423802_._3_._peg_._733, 1423802_._3_._peg_._744, 1423802_._3_._peg_._1022, 1423802_._3_._peg_._478, 1423802_._3_._peg_._479, 1423802_._3_._peg_._480, 1423802_._3_._peg_._481, 1423802_._3_._peg_._1697, 1423802_._3_._peg_._482, 1423802_._3_._peg_._1815, 1423802_._3_._peg_._1816, 1423802_._3_._peg_._1863, 1423802_._3_._peg_._509, 1423802_._3_._peg_._469, 1423802_._3_._peg_._1378, 1423802_._3_._peg_._408, 1423802_._3_._peg_._620

Subsystem: Pyrimidine metabolism